SGB_021 (petemeng/metagenomics-best-practices): pinoresinol degradation
Organism: an organism or community that the file does not name
6 reactions and 3 genes.

1. 3-oxoadipate:NAD+ oxidoreductase (rxn02141_c0), EC 1.3.1.32
   H+ + NADH + Maleylacetate -> NAD + 3-Oxoadipate  (cytosol)
   Genes: SGB_021__k141_1197_15 or SGB_021__k141_40548_2 or SGB_021__k141_45155_50

2. 3-oxoadipate:NADP+ oxidoreductase (rxn02142_c0), EC 1.3.1.32
   H+ + NADPH + Maleylacetate -> NADP + 3-Oxoadipate  (cytosol)
   Genes: SGB_021__k141_1197_15 or SGB_021__k141_40548_2 or SGB_021__k141_45155_50

3. vanillin:NAD oxidoreductase (rxn03969_c0), EC 1.2.1.67
   H2O + NAD + Vanillin -> 2 H+ + NADH + Vanillate  (cytosol)
   Genes: SGB_021__k141_1197_15 or SGB_021__k141_40548_2 or SGB_021__k141_45155_50

4. G6PDH1 (rxn10902_c0), EC 1.2.1.67
   NAD + D-glucose-6-phosphate -> H+ + NADH + 6-phospho-D-glucono-1-5-lactone  (cytosol)
   Genes: SGB_021__k141_1197_15 or SGB_021__k141_45155_50

5. Vanillin: NAD oxidoreductase (34dhbald) (rxn12681_c0), EC 1.2.1.67
   H2O + NAD + Protocatechualdehyde <-> H+ + NADH + Protocatechuate  (cytosol)
   Genes: SGB_021__k141_1197_15 or SGB_021__k141_40548_2 or SGB_021__k141_45155_50

6. maleylacetate reductase (rxn16086_c0), EC 1.3.1.32
   H+ + NADH + 5-Methylmaleylacetate -> NAD + 2-Methyl-3-oxoadipate  (cytosol)
   Genes: SGB_021__k141_1197_15 or SGB_021__k141_40548_2 or SGB_021__k141_45155_50